Glyoxylate and dicarboxylate metabolism in Bacteroides sp. 3_1_19
Subsystem of AGORA 1.03 Bacteroides sp. 3_1_19, a genome-scale metabolic model of Bacteroides sp. 3_1_19. It holds 8 reactions and 7 genes.

- glycolaldehyde + H2O + NAD+ ⇌ glycolate + 2 H+ + NADH in the cytosol. Glycolaldehyde dehydrogenase, encoded by 469592.4.peg.2204.
- glycolate + NAD+ ⇌ glyoxylate + H+ + NADH in the cytosol. Glycolate dehydrogenase (NAD), no gene assigned.
- 2 glyoxylate + H+ → 2-Hydroxy-3-oxopropanoate + CO2 in the cytosol. glyoxalate carboligase (EC 4.1.1.47), no gene assigned.
- 3-hydroxypyruvate ⇌ 2-Hydroxy-3-oxopropanoate in the cytosol. hydroxypyruvate isomerase (EC 5.3.1.22), encoded by 469592.4.peg.1309.
- 2-Hydroxy-3-oxopropanoate + H+ + NADH ⇌ D-glycerate + NAD+ in the cytosol. tartronate semialdehyde reductase (EC 1.1.1, 1.1.1.60), no gene assigned.
- glyoxylate + H+ + NADH → glycolate + NAD+ in the cytosol. Glycolate dehydrogenase (NAD) (EC 1.1.1.26, 1.1.1.29, 1.1.1.79), encoded by 469592.4.peg.830.
- glyoxylate + H+ + NADPH → glycolate + NADP+ in the cytosol. Glycolate Dehydrogenase (NADP) (EC 1.1.1.79), encoded by 469592.4.peg.830.
- 2-phosphonatoglycolate(3-) + H2O → glycolate + phosphate in the cytosol. Phosphoglycolate Phosphatase (EC 3.1.3.18), encoded by 469592.4.peg.2970 or 469592.4.peg.2986 or 469592.4.peg.3184 or 469592.4.peg.741.